One subsystem of bin55.fa_assembly.RAST.mdl (vicru93/Community-scale-metabolic-modelling-in-AD), a genome-scale metabolic model of an organism or community that the file does not name: 23 reactions and 57 genes.
The model file names no subsystems; reactions are grouped by the subsystem or pathway that their identifiers have in BiGG, VMH, KEGG or MetaCyc, so a group may be only a fragment of its pathway.

- ATP + L-Aspartate ⇌ ADP + 4-Phospho-L-aspartate in the cytosol. ATP:L-aspartate 4-phosphotransferase (EC 2.7.2.4), encoded by bin55.fa_assembly.RAST.CDS.2035 and bin55.fa_assembly.RAST.CDS.2035_mRNA. Rhea 23779; KEGG R00480; MetaNetX MNXR96085.
- NADPH + H+ + 4-Phospho-L-aspartate → NADP + Phosphate + L-Aspartate4-semialdehyde in the cytosol. L-Aspartate-4-semialdehyde:NADP+ oxidoreductase (phosphorylating) (EC 1.2.1.11), encoded by bin55.fa_assembly.RAST.CDS.2034 and bin55.fa_assembly.RAST.CDS.2034_mRNA. Rhea 24287; KEGG R02291; MetaNetX MNXR96039.
- NAD + L-Homoserine ⇌ NADH + H+ + L-Aspartate4-semialdehyde in the cytosol. L-Homoserine:NAD+ oxidoreductase (EC 1.1.1.3), encoded by bin55.fa_assembly.RAST.CDS.2033 and bin55.fa_assembly.RAST.CDS.353 and bin55.fa_assembly.RAST.CDS.2033_mRNA. Rhea 15760; KEGG R01773; MetaNetX MNXR100735.
- NADP + L-Homoserine ⇌ NADPH + H+ + L-Aspartate4-semialdehyde in the cytosol. L-Homoserine:NADP+ oxidoreductase (EC 1.1.1.3), encoded by bin55.fa_assembly.RAST.CDS.2033 and bin55.fa_assembly.RAST.CDS.353 and bin55.fa_assembly.RAST.CDS.2033_mRNA. Rhea 15763, 15759; KEGG R01775; MetaNetX MNXR100734.
- ATP + Glycerate → ADP + H+ + 3-Phosphoglycerate in the cytosol. ATP:(R)-glycerate 3-phosphotransferase (EC 2.7.1.31), encoded by bin55.fa_assembly.RAST.CDS.27 and bin55.fa_assembly.RAST.CDS.27_mRNA. Rhea 23519, 23517; KEGG R01514; MetaNetX MNXR141891, MNXR100328.
- NAD + 3-Phosphoglycerate ⇌ NADH + H+ + 3-Phosphonooxypyruvate in the cytosol. 3-Phospho-D-glycerate:NAD+ 2-oxidoreductase (EC 1.1.1.95), encoded by bin55.fa_assembly.RAST.CDS.78 and bin55.fa_assembly.RAST.CDS.1775_mRNA and bin55.fa_assembly.RAST.CDS.560 and bin55.fa_assembly.RAST.CDS.560_mRNA and bin55.fa_assembly.RAST.CDS.1775 and bin55.fa_assembly.RAST.CDS.1581 and bin55.fa_assembly.RAST.CDS.78_mRNA and bin55.fa_assembly.RAST.CDS.1581_mRNA. Rhea 12644; KEGG R01513; MetaNetX MNXR132639, MNXR102527.
- ATP + L-Homoserine → ADP + H+ + O-Phospho-L-homoserine in the cytosol. ATP:L-homoserine O-phosphotransferase (EC 2.7.1.39), encoded by bin55.fa_assembly.RAST.CDS.1022_mRNA and bin55.fa_assembly.RAST.CDS.1022. Rhea 13988; KEGG R01771; MetaNetX MNXR100737.
- H2O + O-Phospho-L-homoserine → Phosphate + L-Threonine in the cytosol. O-phospho-L-homoserine phosphate-lyase (adding water;L-threonine-forming) (EC 4.2.99.2, 4.2.3.1), encoded by bin55.fa_assembly.RAST.CDS.1023_mRNA and bin55.fa_assembly.RAST.CDS.1023. Rhea 10841, 10843; KEGG R01466; MetaNetX MNXR104846.
- NAD + L-Threonine ⇌ NADH + H+ + L-2-Amino-acetoacetate in the cytosol. L-Threonine:NAD+ oxidoreductase (EC 1.1.1.103), encoded by bin55.fa_assembly.RAST.CDS.610. Rhea 13164, 13162; KEGG R01465; MetaNetX MNXR103402.
- L-Threonine ⇌ Glycine + Acetaldehyde in the cytosol. L-threonine acetaldehyde-lyase (glycine-forming) (EC 4.1.2.5), encoded by bin55.fa_assembly.RAST.CDS.573 and bin55.fa_assembly.RAST.CDS.573_mRNA. Rhea 19626, 19628; KEGG R00751; MetaNetX MNXR104833.
- H2O + Glycine + 5-10-Methylenetetrahydrofolate ⇌ L-Serine + Tetrahydrofolate in the cytosol. 5,10-Methylenetetrahydrofolate:glycine hydroxymethyltransferase (EC 2.1.2.1), encoded by bin55.fa_assembly.RAST.CDS.1069_mRNA and bin55.fa_assembly.RAST.CDS.1069 and bin55.fa_assembly.RAST.CDS.1910 and bin55.fa_assembly.RAST.CDS.1910_mRNA. Rhea 15484; KEGG R00945; MetaNetX MNXR139018, MNXR141852.
- L-Serine → NH3 + Pyruvate in the cytosol. L-serine ammonia-lyase (EC 4.3.1.19, 4.3.1.17), encoded by bin55.fa_assembly.RAST.CDS.87_mRNA and bin55.fa_assembly.RAST.CDS.88_mRNA and bin55.fa_assembly.RAST.CDS.87 and bin55.fa_assembly.RAST.CDS.88. Rhea 19172, 19170; KEGG R00220; MetaNetX MNXR104339.
- Pyruvate + L-Serine ⇌ L-Alanine + Hydroxypyruvate in the cytosol. L-Serine:pyruvate aminotransferase (EC 2.6.1.51), encoded by bin55.fa_assembly.RAST.CDS.1580 and bin55.fa_assembly.RAST.CDS.1580_mRNA. Rhea 22855; KEGG R00585; MetaNetX MNXR104504.
- Glyoxalate + L-Serine ⇌ Glycine + Hydroxypyruvate in the cytosol. L-Serine:glyoxylate aminotransferase (EC 2.6.1.45), encoded by bin55.fa_assembly.RAST.CDS.1175_mRNA and bin55.fa_assembly.RAST.CDS.395 and bin55.fa_assembly.RAST.CDS.395_mRNA and bin55.fa_assembly.RAST.CDS.1175. Rhea 19128; KEGG R00588; MetaNetX MNXR104361.
- Glycine + H+ + Lipoylprotein → CO2 + S-Aminomethyldihydrolipoylprotein in the cytosol. glycine:lipoylprotein oxidoreductase (decarboxylating and acceptor-aminomethylating) (EC 1.4.4.2), encoded by (bin55.fa_assembly.RAST.CDS.1441 and bin55.fa_assembly.RAST.CDS.1441_mRNA) or (bin55.fa_assembly.RAST.CDS.1440 and bin55.fa_assembly.RAST.CDS.1440_mRNA). KEGG R03425; MetaNetX MNXR100067.
- Tetrahydrofolate + S-Aminomethyldihydrolipoylprotein → NH3 + 5-10-Methylenetetrahydrofolate + Dihydrolipolprotein in the cytosol. S-aminomethyldihydrolipoylprotein:(6S)-tetrahydrofolate aminomethyltransferase (ammonia-forming) (EC 2.1.2.10), encoded by bin55.fa_assembly.RAST.CDS.1438 and bin55.fa_assembly.RAST.CDS.1438_mRNA and bin55.fa_assembly.RAST.CDS.1439_mRNA and bin55.fa_assembly.RAST.CDS.1439. Rhea 16948; KEGG R04125; MetaNetX MNXR142211, MNXR139249.
- NAD + Dihydrolipolprotein ⇌ NADH + H+ + Lipoylprotein in the cytosol. dihydrolipoylprotein:NAD+ oxidoreductase (EC 1.8.1.4), encoded by bin55.fa_assembly.RAST.CDS.1442 and bin55.fa_assembly.RAST.CDS.1442_mRNA. KEGG R03815; MetaNetX MNXR100069.
- L-Allothreonine ⇌ Glycine + Acetaldehyde in the cytosol. L-Allothreonine acetaldehyde-lyase (EC 4.1.2.5, 4.1.2.49, 4.1.2.48), encoded by bin55.fa_assembly.RAST.CDS.573 and bin55.fa_assembly.RAST.CDS.573_mRNA. Rhea 26212, 26210; KEGG R06171; MetaNetX MNXR104834.
- Acetyl-CoA + Glycine → CoA + L-2-Amino-acetoacetate in the cytosol. Acetyl-CoA:glycine C-acetyltransferase (EC 2.3.1.29), encoded by bin55.fa_assembly.RAST.CDS.1161 and bin55.fa_assembly.RAST.CDS.1161_mRNA. Rhea 20739; KEGG R00371; MetaNetX MNXR100313.
- Glycine + H+ + Succinyl-CoA → CoA + CO2 + 5-Aminolevulinate in the cytosol. Succinyl-CoA:glycine C-succinyl-transferase(decarboxylating) (EC 2.3.1.37), no gene assigned. Rhea 12922, 12924; KEGG R00830; MetaNetX MNXR95695.
- L-Threonine → NH3 + 2-Oxobutyrate in the cytosol. L-threonine ammonia-lyase (2-oxobutanoate-forming) (EC 4.3.1.19), no gene assigned. Rhea 22109, 22111; KEGG R00996; MetaNetX MNXR104714.
- D-Serine → NH3 + Pyruvate in the cytosol. D-serine ammonia-lyase (EC 4.3.1.18), encoded by bin55.fa_assembly.RAST.CDS.1668 and bin55.fa_assembly.RAST.CDS.1668_mRNA. Rhea 13978, 13980; KEGG R00221; MetaNetX MNXR104338.
- NAD + Choline ⇌ NADH + H+ + Betaine aldehyde in the cytosol. choline dehydrogenase (EC 1.1.1.1), encoded by bin55.fa_assembly.RAST.CDS.1577 and bin55.fa_assembly.RAST.CDS.62 and bin55.fa_assembly.RAST.CDS.2118 and bin55.fa_assembly.RAST.CDS.62_mRNA and bin55.fa_assembly.RAST.CDS.1577_mRNA. Rhea 33052, 33054; KEGG R08557; MetaNetX MNXR96697.

Genes: bin55.fa_assembly.RAST.CDS.87_mRNA, bin55.fa_assembly.RAST.CDS.88_mRNA, bin55.fa_assembly.RAST.CDS.87, bin55.fa_assembly.RAST.CDS.88, bin55.fa_assembly.RAST.CDS.1442, bin55.fa_assembly.RAST.CDS.1442_mRNA, bin55.fa_assembly.RAST.CDS.2035, bin55.fa_assembly.RAST.CDS.2035_mRNA, bin55.fa_assembly.RAST.CDS.27, bin55.fa_assembly.RAST.CDS.27_mRNA, bin55.fa_assembly.RAST.CDS.1069_mRNA, bin55.fa_assembly.RAST.CDS.1069, bin55.fa_assembly.RAST.CDS.1910, bin55.fa_assembly.RAST.CDS.1910_mRNA, bin55.fa_assembly.RAST.CDS.2033, bin55.fa_assembly.RAST.CDS.353, bin55.fa_assembly.RAST.CDS.2033_mRNA, bin55.fa_assembly.RAST.CDS.2034, bin55.fa_assembly.RAST.CDS.2034_mRNA, bin55.fa_assembly.RAST.CDS.1580, bin55.fa_assembly.RAST.CDS.1580_mRNA, bin55.fa_assembly.RAST.CDS.1175_mRNA, bin55.fa_assembly.RAST.CDS.395, bin55.fa_assembly.RAST.CDS.395_mRNA, bin55.fa_assembly.RAST.CDS.1175, bin55.fa_assembly.RAST.CDS.1022_mRNA, bin55.fa_assembly.RAST.CDS.1022, bin55.fa_assembly.RAST.CDS.1023_mRNA, bin55.fa_assembly.RAST.CDS.1023, bin55.fa_assembly.RAST.CDS.1441, bin55.fa_assembly.RAST.CDS.1441_mRNA, bin55.fa_assembly.RAST.CDS.1440, bin55.fa_assembly.RAST.CDS.1440_mRNA, bin55.fa_assembly.RAST.CDS.78, bin55.fa_assembly.RAST.CDS.1775_mRNA, bin55.fa_assembly.RAST.CDS.560, bin55.fa_assembly.RAST.CDS.560_mRNA, bin55.fa_assembly.RAST.CDS.1775, bin55.fa_assembly.RAST.CDS.1581, bin55.fa_assembly.RAST.CDS.78_mRNA, bin55.fa_assembly.RAST.CDS.1581_mRNA, bin55.fa_assembly.RAST.CDS.1438, bin55.fa_assembly.RAST.CDS.1438_mRNA, bin55.fa_assembly.RAST.CDS.1439_mRNA, bin55.fa_assembly.RAST.CDS.1439, bin55.fa_assembly.RAST.CDS.610, bin55.fa_assembly.RAST.CDS.1668, bin55.fa_assembly.RAST.CDS.1668_mRNA, bin55.fa_assembly.RAST.CDS.573, bin55.fa_assembly.RAST.CDS.573_mRNA, bin55.fa_assembly.RAST.CDS.1577, bin55.fa_assembly.RAST.CDS.62, bin55.fa_assembly.RAST.CDS.2118, bin55.fa_assembly.RAST.CDS.62_mRNA, bin55.fa_assembly.RAST.CDS.1577_mRNA, bin55.fa_assembly.RAST.CDS.1161, bin55.fa_assembly.RAST.CDS.1161_mRNA

Subsystem: Glycine, serine and threonine metabolism